Organism: Saccharomyces cerevisiae S288C
Source: YMDB

## Reactions of these enzymes among the pathway's metabolites
1. PA(10:0/14:1(9Z)) + Hydrogen Ion + Cytidine triphosphate => Pyrophosphate + CDP-DG(10:0/14:1(9Z)); enzyme: Phosphatidate cytidylyltransferase (CDS1), Phosphatidate cytidylyltransferase, mitochondrial (TAM41)
2. CDP-DG(10:0/14:1(9Z)) + Glycerol 3-phosphate => PGP(16:0/16:0) + Hydrogen Ion + Cytidine monophosphate; enzyme: CDP-diacylglycerol--glycerol-3-phosphate 3-phosphatidyltransferase (PGS1)
3. PGP(16:0/16:0) + water => phosphate + PG(16:0/16:0); enzyme: Phosphatidylglycerophosphatase GEP4, mitochondrial (GEP4)
4. PG(16:0/16:0) + CDP-DG(22:1(9Z)/24:0) => Cytidine monophosphate + Hydrogen Ion + CL(10:0/14:1(9Z)/22:1(9Z)/24:0); enzyme: Cardiolipin synthase (CRD1)
5. CL(10:0/14:1(9Z)/22:1(9Z)/24:0) => 1-MLCL(0:0/16:0/16:0/16:0); enzyme: Cld1p (N1P9W4)
6. 2-MLCL(16:0/16:0/16:0/0:0) => CL(10:0/14:1(9Z)/22:1(9Z)/24:0); enzyme: Taz1p (N1NWI7)

## Proteins
Probable 1-acyl-sn-glycerol-3-phosphate acyltransferase (SLC1, YDL052C, P33333); Glycerol-3-phosphate O-acyltransferase 1 (GPT1, YBL011W, P32784); Glycerol-3-phosphate O-acyltransferase 2 (GPT2, YKR067W, P36148); Lysophospholipid acyltransferase (ALE1, YOR175C, Q08548); CDP-diacylglycerol--glycerol-3-phosphate 3-phosphatidyltransferase (PGS1, YCL004W, P25578); Phosphatidate cytidylyltransferase (CDS1, YBR029C, P38221); Cardiolipin synthase (CRD1, YDL142C, Q07560); Lipase 5 (TGL5, YOR081C, Q12043); Lipase 4 (TGL4, YKR089C, P36165); Phosphatidylglycerophosphatase GEP4, mitochondrial (GEP4, YHR100C, P38812); Taz1p (N1NWI7); Cld1p (N1P9W4); Mitochondrial distribution and morphology protein 35 (MDM35, YKL053C-A, O60200); Mitochondrial distribution and morphology protein 10 (MDM10, YAL010C, P18409); Maintenance of mitochondrial morphology protein 1 (MMM1, YLL006W, P41800); Mitochondrial distribution and morphology protein 34 (MDM34, YGL219C, P53083); Phosphatidate cytidylyltransferase, mitochondrial (TAM41, YGR046W, P53230); Protein UPS1, mitochondrial (UPS1, YLR193C, Q05776); Lysophosphatidic acid:oleoyl-CoA acyltransferase 1 (LOA1, YPR139C, Q06508); Mitochondrial distribution and morphology protein 12 (MDM12, YOL009C, Q92328)

## Metabolites
Coenzyme A; Glycerol 3-phosphate; Pyrophosphate; LPA(16:0/0:0); Cytidine triphosphate; Palmityl-CoA; Dihydroxyacetone phosphate; Cytidine monophosphate; NADPH; NADP; hexadec-2-enoyl-CoA; palmitoyl-CoA; hydron; water; phosphate; PA(16:0/16:1(9Z)); CL(10:0/14:1(9Z)/22:1(9Z)/24:0); 1-MLCL(0:0/16:0/16:0/16:0); 2-MLCL(16:0/16:0/16:0/0:0); CDP-DG(10:0/14:1(9Z)); CDP-DG(22:1(9Z)/24:0); PA(10:0/14:1(9Z)); PGP(16:0/16:0); PG(16:0/16:0); Glycerone phosphate

Pathway: Cardiolipin Biosynthesis CL(10:0/14:1(9Z)/22:1(9Z)/24:0) (PW004730)